wax esters biosynthesis II in an organism or community that the file does not name
Subsystem of F_prausnitzii_A2165 (cumbof/muODE), a genome-scale metabolic model of an organism or community that the file does not name. It holds 33 reactions and 1 gene.

- ATP + CoA + Butyrate => PPi + H+ + AMP + Butyryl-CoA in the cytosol. Butanoate:CoA ligase (AMP-forming) (EC 6.2.1.2, 6.2.1.3), encoded by CP022479_1_2324. KEGG R01176; MetaNetX MNXR106852.
- ATP + CoA + Palmitate => PPi + H+ + AMP + Palmitoyl-CoA in the cytosol. Palmitate:CoA ligase (AMP-forming) (EC 6.2.1.2, 6.2.1.3), encoded by CP022479_1_2324. KEGG R01280; MetaNetX MNXR99153.
- ATP + CoA + fa1 => PPi + AMP + fa1coa in the cytosol. FACOAL140(ISO) (EC 6.2.1.2, 6.2.1.3), encoded by CP022479_1_2324.
- ATP + CoA + fa4 => PPi + AMP + fa4coa in the cytosol. FACOAL150(anteiso) (EC 6.2.1.2, 6.2.1.3), encoded by CP022479_1_2324.
- ATP + CoA + fa3 => PPi + AMP + fa3coa in the cytosol. FACOAL150(ISO) (EC 6.2.1.2, 6.2.1.3), encoded by CP022479_1_2324.
- ATP + CoA + fa6 => PPi + AMP + fa6coa in the cytosol. FACOAL160(ISO) (EC 6.2.1.2, 6.2.1.3), encoded by CP022479_1_2324.
- ATP + CoA + fa12 => PPi + AMP + fa12coa in the cytosol. FACOAL170(anteiso) (EC 6.2.1.2, 6.2.1.3), encoded by CP022479_1_2324.
- ATP + CoA + fa11 => PPi + AMP + fa11coa in the cytosol. FACOAL170(ISO) (EC 6.2.1.2, 6.2.1.3), encoded by CP022479_1_2324.
- ATP + CoA + Myristic acid => PPi + H+ + AMP + Myristoyl-CoA in the cytosol. acyl-coenzyme A ligase (EC 6.2.1.2, 6.2.1.3), encoded by CP022479_1_2324.
- ATP [cytosol] + CoA [cytosol] + H+ [extracellular space] + Decanoate [extracellular space] => PPi [cytosol] + 2 H+ [cytosol] + AMP [cytosol] + Decanoyl-CoA [cytosol]. fatty-acid-CoA ligase (decanoate transport via vectoral Co-A coupling) (EC 6.2.1.2, 6.2.1.3), encoded by CP022479_1_2324.
- ATP [cytosol] + CoA [cytosol] + H+ [extracellular space] + ddca [extracellular space] => PPi [cytosol] + 2 H+ [cytosol] + AMP [cytosol] + Lauroyl-CoA [cytosol]. fatty-acid-CoA ligase (dodecanoate transport via vectoral Co-A coupling) (EC 6.2.1.2, 6.2.1.3), encoded by CP022479_1_2324.
- ATP [cytosol] + CoA [cytosol] + H+ [extracellular space] + Myristic acid [extracellular space] => PPi [cytosol] + 2 H+ [cytosol] + AMP [cytosol] + Myristoyl-CoA [cytosol]. fatty-acid-CoA ligase (tetradecanoate transport via vectoral Co-A coupling) (EC 6.2.1.2, 6.2.1.3), encoded by CP022479_1_2324.
- ATP [cytosol] + CoA [cytosol] + H+ [extracellular space] + tetradecenoate [extracellular space] => PPi [cytosol] + H+ [cytosol] + AMP [cytosol] + Tetradecenoyl-CoA [cytosol]. fatty-acid-CoA ligase (tetradecenoate transport via vectoral Co-A coupling) (EC 6.2.1.2, 6.2.1.3), encoded by CP022479_1_2324.
- ATP [cytosol] + CoA [cytosol] + H+ [extracellular space] + Palmitate [extracellular space] => PPi [cytosol] + 2 H+ [cytosol] + AMP [cytosol] + Palmitoyl-CoA [cytosol]. fatty-acid-CoA ligase (hexadecanoate transport via vectoral Co-A coupling) (EC 6.2.1.2, 6.2.1.3), encoded by CP022479_1_2324.
- ATP [cytosol] + CoA [cytosol] + H+ [extracellular space] + hexadecenoate [extracellular space] => PPi [cytosol] + H+ [cytosol] + AMP [cytosol] + Hexadecenoyl-CoA [cytosol]. fatty-acid-CoA ligase (hexadecenoate transport via vectoral Co-A coupling) (EC 6.2.1.2, 6.2.1.3), encoded by CP022479_1_2324.
- ATP [cytosol] + CoA [cytosol] + H+ [extracellular space] + ocdca [extracellular space] => PPi [cytosol] + 2 H+ [cytosol] + AMP [cytosol] + strcoa [cytosol]. fatty-acid-CoA ligase (octadecanoate transport via vectoral Co-A coupling) (EC 6.2.1.2, 6.2.1.3), encoded by CP022479_1_2324.
- ATP [cytosol] + CoA [cytosol] + H+ [extracellular space] + octadecenoate [extracellular space] => PPi [cytosol] + H+ [cytosol] + AMP [cytosol] + Octadecenoyl-CoA [cytosol]. fatty-acid-CoA ligase (octadecenoate transport via vectoral Co-A coupling) (EC 6.2.1.2, 6.2.1.3), encoded by CP022479_1_2324.
- ATP [cytosol] + CoA [cytosol] + H+ [extracellular space] + Hexanoate [extracellular space] => PPi [cytosol] + 2 H+ [cytosol] + AMP [cytosol] + Hexanoyl-CoA [cytosol]. fatty-acid-CoA ligase (hexanoate transport via vectoral Co-A coupling) (EC 6.2.1.2, 6.2.1.3), encoded by CP022479_1_2324.
- ATP [cytosol] + CoA [cytosol] + H+ [extracellular space] + octanoate [extracellular space] => PPi [cytosol] + 2 H+ [cytosol] + AMP [cytosol] + Octanoyl-CoA [cytosol]. fatty-acid-CoA ligase (octanoate transport via vectoral Co-A coupling) (EC 6.2.1.2, 6.2.1.3), encoded by CP022479_1_2324.
- ATP + CoA + octanoate => PPi + H+ + AMP + Octanoyl-CoA in the cytosol. octanoyl-CoA ligase (EC 6.2.1.2, 6.2.1.3), encoded by CP022479_1_2324. MetaNetX MNXR99205.
- ATP + CoA + octadecynoate => PPi + AMP + Octadecynoyl-CoA in the cytosol. fatty-acid--CoA ligase (octadecynoate) (EC 6.2.1.2, 6.2.1.3), encoded by CP022479_1_2324.
- ATP + CoA + ocdca => PPi + H+ + AMP + strcoa in the cytosol. acyl-coenzyme A ligase (EC 6.2.1.2, 6.2.1.3), encoded by CP022479_1_2324. MetaNetX MNXR99164.
- ATP + CoA + ddca => PPi + H+ + AMP + Lauroyl-CoA in the cytosol. acyl-coenzyme A ligase (EC 6.2.1.2, 6.2.1.3), encoded by CP022479_1_2324. MetaNetX MNXR120051.
- ATP + CoA + Decanoate => PPi + H+ + AMP + Decanoyl-CoA in the cytosol. fatty-acid--CoA ligase (decanoate), peroxisomal (EC 6.2.1.2, 6.2.1.3), encoded by CP022479_1_2324. MetaNetX MNXR118203.
- ATP + CoA + Fatty acid (Iso-C16:1) <=> PPi + H+ + AMP + Iso-C16:1 CoA in the cytosol. fatty-acid--CoA ligase (Iso-C16:1) (EC 6.2.1.2, 6.2.1.3), encoded by CP022479_1_2324.
- ATP + CoA + Fatty acid (Anteiso-C17:1) <=> PPi + H+ + AMP + Anteiso-C17:1 CoA in the cytosol. fatty-acid--CoA ligase (anteiso-C17:1) (EC 6.2.1.2, 6.2.1.3), encoded by CP022479_1_2324.
- ATP + CoA + Fatty acid (Iso-C17:1) <=> PPi + H+ + AMP + Iso-C17:1 CoA in the cytosol. fatty-acid--CoA ligase (Iso-C17:1) (EC 6.2.1.2, 6.2.1.3), encoded by CP022479_1_2324.
- ATP + CoA + fa1 => PPi + AMP + Iso-C14:0 CoA in the cytosol. fatty-acid--CoA ligase (Iso-C14:0) (EC 6.2.1.2, 6.2.1.3), encoded by CP022479_1_2324.
- ATP + CoA + fa4 => PPi + AMP + Anteiso-C15:0 CoA in the cytosol. fatty-acid--CoA ligase (anteiso-C15:0) (EC 6.2.1.2, 6.2.1.3), encoded by CP022479_1_2324.
- ATP + CoA + fa3 => PPi + AMP + Iso-C15:0 CoA in the cytosol. fatty-acid--CoA ligase (Iso-C15:0) (EC 6.2.1.2, 6.2.1.3), encoded by CP022479_1_2324.
- ATP + CoA + fa6 => PPi + AMP + Iso-C16:0 CoA in the cytosol. fatty-acid--CoA ligase (Iso-C16:0) (EC 6.2.1.2, 6.2.1.3), encoded by CP022479_1_2324.
- ATP + CoA + fa11 => PPi + AMP + Iso-C17:0 CoA in the cytosol. fatty-acid--CoA ligase (Iso-C17:0) (EC 6.2.1.2, 6.2.1.3), encoded by CP022479_1_2324.
- ATP + CoA + Oleate => PPi + H+ + AMP + cis-octadec-9-enoyl-coa in the cytosol. acyl coa transferase (c18:1(c9)) (EC 6.2.1.2, 6.2.1.3), encoded by CP022479_1_2324. MetaNetX MNXR122919.